699037.5.PATRIC.KEGGprot.bhi (csbl/cdifficile_diet_interactions): Biosynthesis of unsaturated fatty acids
Organism: an organism or community that the file does not name
11 reactions and 5 genes.
The model file names no subsystems; reactions are grouped by the subsystem or pathway that their identifiers have in BiGG, VMH, KEGG or MetaCyc, so a group may be only a fragment of its pathway.
The model names genes by KEGG entries, such as bhy:BHWA1_00910. These are probably homologs, not this organism's own genes.

1. rxn07573 (rxn07573_c), EC 1.1.1.-
   3-Oxostearoyl-CoA + NADPH + H+ <-> 3-Hydroxystearoyl-CoA + NADP  (cytosol)
   Genes: bhy:BHWA1_00910 or cdf:CD630_25770 or cdf:CD630_11820 or dwd:DSCW_59070

2. rxn11714 (rxn11714_c), EC 3.1.2.2
   (5Z,8Z,11Z,14Z,17Z)-Icosapentaenoyl-CoA + H2O -> Eicosapentaenoic acid + CoA + H+  (cytosol)
   Genes: rst:ATY39_10555

3. rxn11717 (rxn11717_c), EC 3.1.2.2
   8,11,14-Icosatrienoyl-CoA + H2O -> 8,11,14-Icosatrienoate + CoA + H+  (cytosol)
   Genes: rst:ATY39_10555

4. Arachidoyl-Coa Hydrolase (rxn25713_c), EC 3.1.2.2
   Icosanoyl-CoA + H2O -> Arachidic acid + CoA + H+  (cytosol)
   Genes: rst:ATY39_10555

5. Oleoyl-CoA hydrolase (rxn33702_c), EC 3.1.2.-, 3.1.2.2
   Oleoyl-CoA + H2O -> Oleate + CoA + H+  (cytosol)
   Genes: rst:ATY39_10555

6. rxn11713 (rxn11713_c), EC 3.1.2.2
   alpha-Linolenoyl-CoA + H2O -> Linolenate + CoA + H+  (cytosol)
   Genes: rst:ATY39_10555

7. Stearoyl-CoA hydrolase (rxn25709_c), EC 3.1.2.2
   strcoa + H2O -> ocdca + CoA + H+  (cytosol)
   Genes: rst:ATY39_10555

8. rxn11715 (rxn11715_c), EC 3.1.2.2
   (4Z,7Z,10Z,13Z,16Z,19Z)-Docosahexaenoyl-CoA + H2O -> Docosahexaenoic acid + CoA + H+  (cytosol)
   Genes: rst:ATY39_10555

9. LINOLEOYL-RXN (rxn37686_c), EC 3.1.2.-, 3.1.2.2
   Linoleoyl-CoA + H2O -> Linoleate + CoA + H+  (cytosol)
   Genes: rst:ATY39_10555

10. rxn11716 (rxn11716_c), EC 3.1.2.2
   gamma-Linolenoyl-CoA + H2O -> Gamolenic acid + CoA + H+  (cytosol)
   Genes: rst:ATY39_10555

11. R08183 (rxn33728_c), EC 3.1.2.2
   Arachidonyl-CoA + H2O -> Arachidonate + CoA + H+  (cytosol)
   Genes: rst:ATY39_10555

Genes: bhy:BHWA1_00910, cdf:CD630_25770, cdf:CD630_11820, dwd:DSCW_59070, rst:ATY39_10555